bin_151 (msysbio/microbetag): Pyrimidine catabolism
Organism: an organism or community that the file does not name
3 reactions and 3 genes.
The model file names no subsystems; reactions are grouped by the subsystem or pathway that their identifiers have in BiGG, VMH, KEGG or MetaCyc, so a group may be only a fragment of its pathway.

reaction | equation | compartment | EC | gene rule | PMID
DHPM1: Dihydropyrimidinase (5,6-dihydrouracil) | 5,6-dihydrouracil + H2O -> N-Carbamoyl-beta-alanine + H+ | cytosol | 3.5.2.2 | c_000000022726_10 or c_000000314898_2 | -
UPPN: B-ureidopropionase | N-Carbamoyl-beta-alanine + H2O + 2 H+ -> Beta-Alanine + CO2 + Ammonium | cytosol | 3.5.1.6 | c_000000213926_3 | -
DURAD: Dihydrouracil dehydrogenase (NADP) | 5,6-dihydrouracil + NADP+ <-> H+ + NADPH + Uracil | cytosol | 1.3.1.2 | - | -